AGORA2 Escherichia coli 174900: Glycine, serine, alanine, and threonine metabolism
Organism: Escherichia coli 174900
22 reactions and 38 genes.

1. Aminoacetone:Oxygen Oxidoreductase (Deaminating) (Flavin-Containing) (AACTOOR), EC 1.4.3.21, 1.4.3.4, 1.4.3.6
   ammonioacetone + H2O + O2 => Hydrogen peroxide + methylglyoxal + Ammonium  (cytosol)
   Genes: EC174900_RS08885

2. aspartate kinase, irreversible (ASPKi)
   L-aspartate + ATP => 4-Phospho-L-aspartate + ADP  (cytosol)
   Genes: 1116003.3.256.peg or 1116003.3.4418.peg or 1116003.3.4495.peg

3. aspartate-semialdehyde dehydrogenase (ASAD), EC 1.2.1.11
   L-Aspartate 4-semialdehyde + NADP+ + phosphate <=> 4-Phospho-L-aspartate + H+ + NADPH  (cytosol)
   Genes: 1116003.3.2697_2.peg or 1116003.3.3864_2.peg

4. choline dehydrogenase (CHOLD), EC 1.1.1.-, 1.1.1.1
   Choline + NAD+ => betaine aldehyde + H+ + NADH  (cytosol)
   Genes: EC174900_RS03025 or (EC174900_RS09335 or EC174900_RS07965 or EC174900_RS20695 or WP_000737355.1 or EC174900_RS27030 or WP_001443420.1 or EC174900_RS03120)

5. betaine-aldehyde dehydrogenase (BETALDHx), EC 1.2.1.8
   betaine aldehyde + H2O + NAD+ => glycine betaine + 2 H+ + NADH  (cytosol)
   Genes: EC174900_RS03030

6. betaine-aldehyde dehydrogenase (BETALDHy), EC 1.2.1.8
   betaine aldehyde + H2O + NADP+ => glycine betaine + 2 H+ + NADPH  (cytosol)
   Genes: EC174900_RS03030

7. homoserine dehydrogenase (NADH) (HSDx), EC 1.1.1.3
   L-homoserine + NAD+ <=> L-Aspartate 4-semialdehyde + H+ + NADH  (cytosol)
   Genes: 1116003.3.256_1.peg or 1116003.3.4418_1.peg

8. homoserine dehydrogenase (NADPH) (HSDy), EC 1.1.1.3
   L-homoserine + NADP+ <=> L-Aspartate 4-semialdehyde + H+ + NADPH  (cytosol)
   Genes: 1116003.3.256.peg or 1116003.3.4418.peg

9. homoserine kinase (HSK), EC 2.7.1.39
   ATP + L-homoserine => ADP + H+ + O-phosphonato-L-homoserine(2-)  (cytosol)
   Genes: 1116003.3.257_6.peg

10. Threonine Synthase (THRS), EC 4.2.3.1
   H2O + O-phosphonato-L-homoserine(2-) => phosphate + L-threonine  (cytosol)
   Genes: 1116003.3.258.peg

11. Threonine aldolase (THRAi)
   L-threonine => Acetaldehyde + Glycine  (cytosol)
   Genes: 1116003.3.1142.peg

12. glycine-cleavage complex (GCCa), EC 1.4.4.2
   Glycine + H+ + Lipoylprotein => S-Aminomethyldihydrolipoylprotein + CO2  (cytosol)
   Genes: EC174900_RS17010

13. glycine cleavage complex (GCCb), EC 2.1.2.10
   S-Aminomethyldihydrolipoylprotein + 5,6,7,8-Tetrahydrofolate => Dihydrolipolprotein + 5,10-Methylenetetrahydrofolate + Ammonium  (cytosol)
   Genes: (EC174900_RS17020 and EC174900_RS17015) or (WP_001028614.1 or EC174900_RS14985)

14. glycine-cleavage complex (GCCc), EC 1.8.1.4
   Dihydrolipolprotein + NAD+ => H+ + Lipoylprotein + NADH  (cytosol)
   Genes: EC174900_RS01910 or (EC174900_RS17015 and EC174900_RS17010) or (unknown gene and EC174900_RS17015 and unknown gene)

15. Glycine Hydroxymethyltransferase, Reversible (GHMT2r), EC 2.1.2.1
   L-serine + 5,6,7,8-Tetrahydrofolate <=> Glycine + H2O + 5,10-Methylenetetrahydrofolate  (cytosol)
   Genes: 1116003.3.2962.peg

16. glycine C-acetyltransferase (GLYAT), EC 2.3.1.29
   Acetyl-CoA + Glycine <=> L-2-amino-3-oxobutanoic acid + CoA  (cytosol)
   Genes: 1116003.3.3427_5.peg or 1116003.3.4066_4.peg

17. L-threonine dehydrogenase (THRD), EC 1.1.1.103
   NAD+ + L-threonine => L-2-amino-3-oxobutanoic acid + H+ + NADH  (cytosol)
   Genes: 1116003.3.4065.peg

18. L-Threonine Deaminase (THRD_L), EC 4.3.1.19
   L-threonine => 2-Oxobutanoate + Ammonium  (cytosol)
   Genes: 1116003.3.3565_2.peg or 1116003.3.4220_3.peg

19. O-carbamoyl-L-serine ammonia-lyase (decarboxylating; pyruvate-forming) (OCSERAL)
   H2O + H+ + O-Carbamoyl-L-serine <=> CO2 + 2 Ammonium + Pyruvate  (cytosol)
   Genes: WP_000626410.1

20. Phosphoserine Transaminase (PSERT), EC 2.6.1.52
   3-phosphonatooxypyruvate(3-) + L-glutamate => 2-Oxoglutarate + O-Phospho-L-serine  (cytosol)
   Genes: 1116003.3.1180_2.peg

21. Phosphoserine Phosphatase (L-Serine) (PSP_L), EC 3.1.3.3
   H2O + O-Phospho-L-serine => phosphate + L-serine  (cytosol)
   Genes: 1116003.3.238_4.peg or 1116003.3.2971_6.peg

22. d_Serine deaminase (SERD_D), EC 4.3.1.18
   D-serine => Ammonium + Pyruvate  (cytosol)
   Genes: WP_000426427.1 or EC174900_RS14005

Genes: EC174900_RS08885, 1116003.3.2697_2.peg, 1116003.3.3864_2.peg, 1116003.3.256.peg, 1116003.3.4418.peg, 1116003.3.4495.peg, EC174900_RS03030, EC174900_RS03025, EC174900_RS09335, EC174900_RS07965, EC174900_RS20695, WP_000737355.1, EC174900_RS27030, WP_001443420.1, EC174900_RS03120, EC174900_RS17010, EC174900_RS17020, EC174900_RS17015, WP_001028614.1, EC174900_RS14985, EC174900_RS01910, 1116003.3.2962.peg, 1116003.3.3427_5.peg, 1116003.3.4066_4.peg, 1116003.3.256_1.peg, 1116003.3.4418_1.peg, 1116003.3.257_6.peg, WP_000626410.1, 1116003.3.1180_2.peg, 1116003.3.238_4.peg, 1116003.3.2971_6.peg, WP_000426427.1, EC174900_RS14005, 1116003.3.1142.peg, 1116003.3.4065.peg, 1116003.3.3565_2.peg, 1116003.3.4220_3.peg, 1116003.3.258.peg